One subsystem of RA2 (SystemsBioinformatics/pub-data), a genome-scale metabolic model of Pseudomonas putida KT2440: 17 reactions and 13 genes.

reaction | equation | compartment | EC | gene rule | PMID
pyruvate:pyruvate acetaldehydetransferase (decarboxylating); | CO2 + (S)-2-Acetolactate ⇌ 2 Pyruvate | system | 2.2.1.6 | PP_4680 or PP_1157 or PP_3365 or PP_4679 | -
L-Valine:pyruvate aminotransferase | Pyruvate + L-Valine ⇌ L-Alanine + 3-Methyl-2-oxobutanoic acid | system | 2.6.1.66 | PP_1872 | -
acetyl-CoA:3-methyl-2-oxobutanoate C-acetyltransferase (thioester-hydrolysing, carboxymethyl-forming); | CoA + alpha-Isopropylmalate ⇌ H2O + Acetyl-CoA + 3-Methyl-2-oxobutanoic acid | system | 2.3.3.13 | PP_1025 | -
(R)-2,3-Dihydroxy-3-methylbutanoate hydro-lyase | (R)-2,3-Dihydroxy-3-methylbutanoate ⇌ H2O + 3-Methyl-2-oxobutanoic acid | system | 4.2.1.9 | PP_5128 | -
pyruvate:2-oxobutanoate acetaldehydetransferase (decarboxylating) | Pyruvate + 2-Oxobutanoate ⇌ CO2 + (S)-2-Aceto-2-hydroxybutanoate | system | 2.2.1.6 | PP_4680 or PP_1157 or PP_3365 or PP_4679 | -
(S)-2-Aceto-2-hydroxybutanoate:NADP+ oxidoreductase (isomerizing) | (S)-2-Aceto-2-hydroxybutanoate ⇌ (R)-3-Hydroxy-3-methyl-2-oxopentanoate | system | 1.1.1.86, 5.4.99.3 | PP_4678 | -
(R)-2,3-Dihydroxy-3-methylpentanoate:NADP+ oxidoreductase (isomerizing) | NADP+ + (R)-2,3-Dihydroxy-3-methylpentanoate ⇌ NADPH + H+ + (R)-3-Hydroxy-3-methyl-2-oxopentanoate | system | 1.1.1.86 | PP_4678 | -
(2R,3S)-3-methylmalate:NAD+ oxidoreductase | NADH + CO2 + H+ + 2-Oxobutanoate ⇌ NAD+ + D-erythro-3-Methylmalate | system | 1.1.1.85 | PP_4011 or PP_1988 | -
2-methylmaleate hydratase; | H2O + 2-Methylmaleate ⇌ D-erythro-3-Methylmalate | system | 4.2.1.35 | PP_1985 or PP_1986 | -
L-Isoleucine:NAD+ oxidoreductase(deaminating) | H2O + NAD+ + L-Isoleucine ⇌ NADH + Ammonia + H+ + (S)-3-Methyl-2-oxopentanoic acid | system | 1.4.1.9 | PP_4617 | -
(R)-2,3-Dihydroxy-3-methylpentanoate hydro-lyase | (R)-2,3-Dihydroxy-3-methylpentanoate ⇌ H2O + (S)-3-Methyl-2-oxopentanoic acid | system | 4.2.1.9 | PP_5128 | -
(R)-2-Methylmalate hydro-lyase (2-methylmaleate-forming) | (R)-2-Methylmalate ⇌ H2O + 2-Methylmaleate | system | 4.2.1.35 | PP_1985 or PP_1986 | -
2-Isopropylmalate hydro-lyase | alpha-Isopropylmalate ⇌ H2O + 2-Isopropylmaleate | system | 4.2.1.33 | PP_1985 or PP_1986 | -
3-Isopropylmalate hydro-lyase | (2R,3S)-3-Isopropylmalate ⇌ H2O + 2-Isopropylmaleate | system | 4.2.1.33 | PP_1985 or PP_1986 | -
(2R,3S)-3-isopropylmalate:NAD+ oxidoreductase | NAD+ + (2R,3S)-3-Isopropylmalate ⇌ NADH + H+ + (2S)-2-Isopropyl-3-oxosuccinate | system | 1.1.1.85 | PP_4011 or PP_1988 | -
(R)-2,3-Dihydroxy-3-methylbutanoate:NADP+ oxidoreductase (isomerizing) | NADP+ + (R)-2,3-Dihydroxy-3-methylbutanoate ⇌ NADPH + H+ + 3-Hydroxy-3-methyl-2-oxobutanoic acid | system | 1.1.1.86 | PP_4678 | -
(S)-2-Acetolactate methylmutase | (S)-2-Acetolactate ⇌ 3-Hydroxy-3-methyl-2-oxobutanoic acid | system | 1.1.1.86, 5.4.99.3 | PP_4678 | -

Subsystem: Valine, leucine and isoleucine biosynthesis